AGORA2 Escherichia coli O7 K1 str CE10: Phenylalanine metabolism
Organism: Escherichia coli O7 K1 str CE10
26 reactions and 31 genes.

1. 3-hydroxycinnamate hydroxylase (3HCINNMH), EC 1.14.13.-
   3-hydroxycinnamic acid + proton + Nicotinamide adenine dinucleotide - reduced + O2 => 2,3-dihydroxicinnamic acid + Water + Nicotinamide adenine dinucleotide  (cytosol)
   Genes: CE10_RS01655

2. 3-(3-hydroxy-phenyl)propionate hydroxylase (3HPPPNH), EC 1.14.13.-
   3-(3-hydroxy-phenyl)propionate + proton + Nicotinamide adenine dinucleotide - reduced + O2 => 3-(2,3-Dihydroxyphenyl)propanoate + Water + Nicotinamide adenine dinucleotide  (cytosol)
   Genes: CE10_RS01655

3. Cinnamate dioxygenase (CINNDO), EC 1.14.12.19, 1.14.12.-
   trans-Cinnamate + proton + Nicotinamide adenine dinucleotide - reduced + O2 => cis-3-(3-carboxyethenyl)-3,5-cyclohexadiene-1,2-diol + Nicotinamide adenine dinucleotide  (cytosol)
   Genes: CE10_RS15395 or CE10_RS15400

4. 2,3-dihydroxycinnamate dehydrogenase (DHCIND), EC 1.3.1.87
   cis-3-(3-carboxyethenyl)-3,5-cyclohexadiene-1,2-diol + Nicotinamide adenine dinucleotide => 2,3-dihydroxicinnamic acid + proton + Nicotinamide adenine dinucleotide - reduced  (cytosol)
   Genes: CE10_RS15410

5. 3-deoxy-D-arabino-heptulosonate 7-phosphate synthetase (DDPA), EC 4.1.2.15
   D-Erythrose 4-phosphate + Water + Phosphoenolpyruvate => 2-Dehydro-3-deoxy-D-arabino-heptonate 7-phosphate + hydrogenphosphate  (cytosol)
   Genes: unknown gene and (CE10_RS15760 or CE10_RS10335 or CE10_RS03895) and unknown gene

6. 3-dehydroquinate synthase (DHQS), EC 4.2.3.4
   2-Dehydro-3-deoxy-D-arabino-heptonate 7-phosphate => 3-Dehydroquinate + hydrogenphosphate  (cytosol)
   Genes: CE10_RS20205

7. 3-dehydroquinate dehydratase, irreversible (DHQTi), EC 4.2.1.10
   3-Dehydroquinate => 3-Dehydroshikimate + Water  (cytosol)
   Genes: CE10_RS10250

8. shikimate dehydrogenase (SHK3Dr), EC 1.1.1.25
   3-Dehydroshikimate + proton + Nicotinamide adenine dinucleotide phosphate - reduced <=> Nicotinamide adenine dinucleotide phosphate + Shikimate  (cytosol)
   Genes: CE10_RS19750 or CE10_RS10245 or CE10_RS24250

9. shikimate kinase (SHKK), EC 2.7.1.71
   ATP + Shikimate => ADP + proton + Shikimate 5-phosphate  (cytosol)
   Genes: 1072459.4.359_3.peg or 1072459.4.3958_1.peg

10. 3-phosphoshikimate 1-carboxyvinyltransferase (PSCVT), EC 2.5.1.19
   Phosphoenolpyruvate + Shikimate 5-phosphate <=> 5-O-(1-Carboxyvinyl)-3-phosphoshikimate + hydrogenphosphate  (cytosol)
   Genes: 1072459.4.950.peg

11. chorismate synthase (CHORS), EC 4.2.3.5
   5-O-(1-Carboxyvinyl)-3-phosphoshikimate => chorismate + hydrogenphosphate  (cytosol)
   Genes: 1072459.4.2758_9.peg

12. chorismate mutase (CHORM), EC 5.4.99.5
   chorismate => Prephenate  (cytosol)
   Genes: 1072459.4.3076_10_13.peg or 1072459.4.3077_10_23.peg or 1072459.4.442_10.peg

13. L-arogenate:2-oxoglutarate aminotransferase (LARGNAT), EC 2.6.1.57
   L-Arogenate + Oxaloacetate <=> L-aspartate + Prephenate  (cytosol)
   Genes: 1072459.4.1653_21.peg or 1072459.4.2368_20.peg or 1072459.4.3133_21.peg or 1072459.4.4289_21.peg or 1072459.4.4801_16.peg or 1072459.4.971_21.peg

14. prephenate dehydratase (PPNDH), EC 4.2.1.51
   proton + Prephenate => Carbon dioxide + Water + keto-phenylpyruvate  (cytosol)
   Genes: 1072459.4.3076_10_13.peg

15. Phenylalanine Transaminase (PHETA1), EC 2.6.1.1, 2.6.1.42, 2.6.1.5, 2.6.1.57, 2.6.1.58, 2.6.1.9
   2-Oxoglutarate + L-phenylalanine <=> L-glutamate + keto-phenylpyruvate  (cytosol)
   Genes: 1072459.4.1653_21.peg or 1072459.4.2368_20.peg or 1072459.4.3133_21.peg or 1072459.4.4289_21.peg or 1072459.4.4801_16.peg or 1072459.4.971_21.peg

16. Phenylpyruvate:Oxygen Oxidoreductase (Hydroxylating, Decarboxylating) (PPOR), EC 1.13.11.27
   O2 + keto-phenylpyruvate => 2-Hydroxyphenylacetate + Carbon dioxide  (cytosol)
   Genes: CE10_RS25485

17. 2-hydroxy-6-ketonona-2,4-dienedioic acid hydrolase (HKNDDH), EC 3.7.1.-
   Water + 2-Hydroxy-6-oxonona-2,4-diene-1,9-dioate => proton + 2-Oxopent-4-enoate + Succinate  (cytosol)
   Genes: CE10_RS01665

18. 2-oxopent-4-enoate hydratase (OP4ENH), EC 4.2.1.80
   Water + 2-Oxopent-4-enoate => 4-Hydroxy-2-oxopentanoate  (cytosol)
   Genes: CE10_RS01670

19. 4-hydroxy-2-oxopentanoate aldolase (HOPNTAL), EC 4.1.3.39
   4-Hydroxy-2-oxopentanoate => Acetaldehyde + Pyruvate  (cytosol)
   Genes: CE10_RS01680

20. 2-hydroxy-6-ketononotrienedioate hydrolase (HKNTDH), EC 3.7.1.14
   Water + 2-hydroxy-6-ketononatrienedioate => Fumarate + proton + 2-Oxopent-4-enoate  (cytosol)
   Genes: CE10_RS01665

21. Melilotate 3-monooxygenase (MELTOX), EC 1.14.13.4
   proton + Melilotate + Nicotinamide adenine dinucleotide - reduced + O2 => 3-(2,3-Dihydroxyphenyl)propanoate + Water + Nicotinamide adenine dinucleotide  (cytosol)
   Genes: CE10_RS01655

22. Phenylacetate Coenzyme A Ligase (PACCOAL), EC 6.2.1.30
   ATP + Coenzyme A + phenylacetate => AMP + phenylacetyl-CoA(4-) + Diphosphate  (cytosol)

23. predicted multicomponent oxygenase/reductase subunit for phenylacetic acid degradation (PHACOAO), EC 1.14.13.149
   Water + O2 + phenylacetyl-CoA(4-) => cis-dihydrodiol derivative of phenylacetyl-CoA  (cytosol)

24. Beta-ketoadipyl-CoA thiolase (KACOAT2), EC 2.3.1.16
   Coenzyme A + cis-dihydrodiol derivative of phenylacetyl-CoA + Water => Acetyl-CoA + 3-hydroxyadipyl-CoA  (cytosol)

25. Phenylpropanoate Dioxygenase (PPPNDO), EC 1.14.12.19
   proton + Nicotinamide adenine dinucleotide - reduced + O2 + Phenylpropanoate => cis-3-(3-carboxyethyl)-3,5-cyclohexadiene-1,2-diol + Nicotinamide adenine dinucleotide  (cytosol)
   Genes: CE10_RS15395 or CE10_RS15400 or (CE10_RS15405 and CE10_RS15415)

26. 2,3-dihydroxyphenylpropionate dehydrogenase (DHPPD), EC 1.3.1.87
   cis-3-(3-carboxyethyl)-3,5-cyclohexadiene-1,2-diol + Nicotinamide adenine dinucleotide => 3-(2,3-Dihydroxyphenyl)propanoate + proton + Nicotinamide adenine dinucleotide - reduced  (cytosol)
   Genes: CE10_RS15410